One subsystem of filtered-Reactions.tbl (DriesClose/Validation-PaRMMoSaHN), a genome-scale metabolic model of an organism or community that the file does not name: 7 reactions and 4 genes.

reaction | equation | compartment | EC | gene rule | PMID
sucrose glucohydrolase | H2O + Sucrose -> D-Glucose + D-Fructose | cytosol | 3.2.1.26, 3.2.1.48 | MAHDIM_03940 or MAHDIM_04270 | -
D-fructose-1,6-bisphosphate D-glyceraldehyde-3-phosphate-lyase (glycerone-phosphate-forming) | D-fructose-1,6-bisphosphate <-> Glycerone-phosphate + Glyceraldehyde3-phosphate | cytosol | 4.1.2.13, 4.1.2.7 | MAHDIM_11065 | -
D-glyceraldehyde-3-phosphate aldose-ketose-isomerase | Glyceraldehyde3-phosphate <-> Glycerone-phosphate | cytosol | 5.3.1.1 | MAHDIM_06465 | -
Sedoheptulose 1,7-bisphosphate D-glyceraldehyde-3-phosphate-lyase | Sedoheptulose 1,7-bisphosphate <-> Glycerone-phosphate + D-Erythrose4-phosphate | cytosol | 4.1.2.13, 4.1.2.7 | MAHDIM_11065 | -
D-Fructose 1-phosphate D-glyceraldehyde-3-phosphate-lyase | D-fructose-1-phosphate <-> Glycerone-phosphate + D-Glyceraldehyde | cytosol | 4.1.2.13, 4.1.2.7 | MAHDIM_11065 | -
beta-D-fructose-1,6-bisphosphate D-glyceraldehyde-3-phosphate-lyase (glycerone-phosphate-forming) | 1,6-di-O-phosphonato-beta-D-fructofuranose <-> Glycerone-phosphate + Glyceraldehyde3-phosphate | cytosol | 4.1.2.13, 4.1.2.7 | MAHDIM_11065 | -
sucrose alpha-glucohydrolase | H2O + Sucrose -> ALPHA-D-GLUCOSE + FRUCTOSE | cytosol | 3.2.1.26, 3.2.1.48 | MAHDIM_03940 | -

Genes: MAHDIM_03940, MAHDIM_04270, MAHDIM_06465, MAHDIM_11065

Subsystem: sucrose degradation V (sucrose alpha-glucosidase)